One subsystem of SRR9205914.asm1 (Gibbons-Lab/2021_microbiome_course_data), a genome-scale metabolic model of an organism or community that the file does not name: 16 reactions and 7 genes.
The model file names no subsystems; reactions are grouped by the subsystem or pathway that their identifiers have in BiGG, VMH, KEGG or MetaCyc, so a group may be only a fragment of its pathway.

1. Ampicilin  transport out via proton antiport TtgABC system  cytoplasmexternal
   Ampicillin [cytosol] + H+ [periplasm] → Ampicillin [extracellular space] + H+ [cytosol]
   Genes: k141_40_29 or (k141_22_71 and k141_46_45 and k141_65_119)

2. Ampicilin  transport out via proton antiport TtgABC system  periplasmexternal
   Ampicillin [periplasm] + H+ [periplasm] → Ampicillin [extracellular space] + H+ [cytosol]
   Genes: k141_40_29 or (k141_22_71 and k141_46_45 and k141_65_119)

3. Chloramphenicol extrusion
   Chloramphenicol [cytosol] + H+ [periplasm] → Chloramphenicol [extracellular space] + H+ [cytosol]
   Genes: k141_40_29 or (k141_22_71 and k141_46_45 and k141_65_119)

4. Chloramphenicol extrusion via ABC system
   ATP [cytosol] + Chloramphenicol [cytosol] + H2O [cytosol] → ADP [cytosol] + Chloramphenicol [extracellular space] + H+ [cytosol] + Phosphate [cytosol]
   Genes: k141_42_114

5. Formaldehyde extrusion pump
   Formaldehyde [cytosol] + H+ [periplasm] → Formaldehyde [extracellular space] + H+ [cytosol]
   Genes: k141_22_71 and k141_46_47

6. Formaldehyde extrusion  pp
   Formaldehyde [cytosol] + H+ [periplasm] → Formaldehyde [periplasm] + H+ [cytosol]
   Genes: k141_58_17

7. Indole transport out via proton antiport  cytosolexternal
   H+ [periplasm] + Indole [cytosol] → H+ [cytosol] + Indole [extracellular space]
   Genes: k141_40_29 or (k141_22_71 and k141_46_45 and k141_65_119)

8. Indole transport out via proton antiport  periplasmexternal
   H+ [periplasm] + Indole [periplasm] → H+ [cytosol] + Indole [extracellular space]
   Genes: k141_40_29 or (k141_22_71 and k141_46_45 and k141_65_119)

9. M xylene  transport out via proton antiport  cytosolexternal
   H+ [periplasm] + M-Xylene [cytosol] → H+ [cytosol] + M-Xylene [extracellular space]
   Genes: k141_40_29 or (k141_22_71 and k141_46_45 and k141_65_119)

10. M xylene transport out via proton antiport  periplasmexternal
   H+ [periplasm] + M-Xylene [periplasm] → H+ [cytosol] + M-Xylene [extracellular space]
   Genes: k141_40_29 or (k141_22_71 and k141_46_45 and k141_65_119)

11. Phenylethanol extrusiont via ABC system
   ATP [cytosol] + H2O [cytosol] + Phenylethyl alcohol [cytosol] → ADP [cytosol] + H+ [cytosol] + Phenylethyl alcohol [extracellular space] + Phosphate [cytosol]
   Genes: k141_42_114

12. P xylene  transport out via proton antiport  cytosolexternal
   H+ [periplasm] + P-methyltoluene [cytosol] → H+ [cytosol] + P-methyltoluene [extracellular space]
   Genes: k141_40_29 or (k141_22_71 and k141_46_45 and k141_65_119)

13. P xylene transport out via proton antiport  periplasmexternal
   H+ [periplasm] + P-methyltoluene [periplasm] → H+ [cytosol] + P-methyltoluene [extracellular space]
   Genes: k141_40_29 or (k141_22_71 and k141_46_45 and k141_65_119)

14. Toluene  transport out via proton antiport  cytosolexternal
   H+ [periplasm] + Toluene [cytosol] → H+ [cytosol] + Toluene [extracellular space]
   Genes: k141_40_29 or (k141_22_71 and k141_46_45 and k141_65_119)

15. Toluene transport out via proton antiport  periplasmexternal
   H+ [periplasm] + Toluene [periplasm] → H+ [cytosol] + Toluene [extracellular space]
   Genes: k141_40_29 or (k141_22_71 and k141_46_45 and k141_65_119)

16. Tetracycline transport via TtgABC  system
   H+ [periplasm] + Tetracycline [cytosol] → H+ [cytosol] + Tetracycline [extracellular space]
   Genes: k141_40_29 or (k141_22_71 and k141_46_45 and k141_65_119)

Genes: k141_40_29, k141_22_71, k141_46_45, k141_65_119, k141_42_114, k141_46_47, k141_58_17

Subsystem: Transport, solvent extrusion